Lactobacillus fermentum 3872 (Tjmoutinho/Lactobacillus): Phenylalanine metabolism
Organism: Limosilactobacillus fermentum 3872
4 reactions and 5 genes.
The model file names no subsystems; reactions are grouped by the subsystem or pathway that their identifiers have in BiGG, VMH, KEGG or MetaCyc, so a group may be only a fragment of its pathway.

1. 2-phenylacetamide amidohydrolase, EC 3.5.1.4
   H2O + H+ + 2-Phenylacetamide <=> NH3 + PACT  (cytosol)
   Genes: 1381124_._3_._peg_._998

2. acetaldehyde:NAD+ oxidoreductase (CoA-acetylating), EC 1.2.1.10
   NAD + CoA + Acetaldehyde <=> NADH + Acetyl-CoA + H+  (cytosol)
   Genes: 1381124_._3_._peg_._1461

3. (S)-3-hydroxyacyl-CoA:NAD+ oxidoreductase, EC 1.1.1.157, 1.1.1.35
   NAD + 4 H+ + (3S)-3-Hydroxyadipyl-CoA <=> NADH + 3-Oxoadipyl-CoA  (cytosol)
   Genes: 1381124_._3_._peg_._2012 or 1381124_._3_._peg_._2012

4. L-Phenylalanine:2-oxoglutarate aminotransferase, EC 2.6.1.1, 2.6.1.5, 2.6.1.57
   2-Oxoglutarate + L-Phenylalanine <=> L-Glutamate + Phenylpyruvate  (cytosol)
   Genes: 1381124_._3_._peg_._476 or 1381124_._3_._peg_._614

Genes: 1381124_._3_._peg_._998, 1381124_._3_._peg_._1461, 1381124_._3_._peg_._2012, 1381124_._3_._peg_._476, 1381124_._3_._peg_._614